suberin monomers biosynthesis in an organism or community that the file does not name
Subsystem of Model Exported from COBRA Toolbox (duartetorreserick/Genome-scale_metabolic_reconstruction), a genome-scale metabolic model of an organism or community that the file does not name. It holds 4 reactions and 25 genes.
The model file names no subsystems; reactions are grouped by the subsystem or pathway that their identifiers have in BiGG, VMH, KEGG or MetaCyc, so a group may be only a fragment of its pathway.

reaction | equation | compartment | EC | gene rule | PMID
Palmitoyl-CoA hydrolase | H2O + palmitoyl-CoA => H+ + coenzyme A + palmitate | cytosol | 3.1.2.2 | G_PHVUL.002G035500 or G_PHVUL.008G050200 or G_PHVUL.008G065700 or G_PHVUL.008G073300 or G_PHVUL.008G263600 or G_PHVUL.009G160000 or G_PHVUL.003G058900 or G_PHVUL.010G148100 or G_PHVUL.010G093700 or G_PHVUL.010G098200 | -
acyl-coa thiolase (c18:1(c9)) | H2O + oleoyl-CoA => H+ + coenzyme A + oleate | cytosol | 3.1.2.2 | G_PHVUL.008G050200 or G_PHVUL.008G065700 or G_PHVUL.008G073300 or G_PHVUL.008G263600 or G_PHVUL.009G160000 or G_PHVUL.003G058900 or G_PHVUL.010G148100 or G_PHVUL.010G093700 or G_PHVUL.010G098200 | -
RXN-16389 | ATP + coenzyme A + 16-hydroxypalmitate => AMP + diphosphate + 16-hydroxypalmitoyl-CoA | cytosol | 6.2.1.3 | G_PHVUL.002G297800 or G_PHVUL.002G164000 or G_PHVUL.006G005500 or G_PHVUL.006G057300 or G_PHVUL.006G005400 or G_PHVUL.007G212500 or G_PHVUL.007G054900 or G_PHVUL.008G163100 or G_PHVUL.008G115400 or G_PHVUL.011G049400 or G_PHVUL.011G020200 or G_PHVUL.009G124800 or G_PHVUL.003G010600 or G_PHVUL.003G036600 or G_PHVUL.010G148300 | -
RXN-16418 | ATP + coenzyme A + alpha,omega-9Z-octadecenedioate => AMP + diphosphate + omega-carboxy-(9Z)-octadec-9-enoyl-CoA | cytosol | 6.2.1.3 | - | -